Caprolactam degradation in Bifidobacterium asteroides (strain PRL2011)
Subsystem of Path2Models BMID000000142683, a genome-scale metabolic model of Bifidobacterium asteroides (strain PRL2011). It holds 1 reaction and 2 genes.
The model assigns no subsystems; reactions are grouped by the KEGG pathway of their KEGG reaction, so a group may be only a fragment of its pathway. Arrows are two-way because the pipeline did not curate directions.

1. (S)-3-hydroxyacyl-CoA:NAD+ oxidoreductase, EC 1.1.1.157, 1.1.1.35
   H(+) + NADH(2-) + 3-oxoadipyl-CoA(5-) <-> 3-hydroxyadipyl-CoA + NAD(+)  (intracellular)
   Genes: BAST_1609 or BAST_1627